# Inositol phosphate metabolism - Brucella canis HSK A52141
KEGG pathway bsk00562
Organism: Brucella canis HSK A52141 (Prokaryotes > Bacteria > Alphaproteobacteria > Brucella)
Derived from the reference map by orthology, which does not show that the pathway is active here.
Class: Metabolism > Carbohydrate metabolism

Reactions:
1D-myo-Inositol 3-phosphate => myo-Inositol. 1D-myo-Inositol 3-phosphate + H2O <=> myo-Inositol + Orthophosphate (R01187, EC 3.1.3.25). Catalysed by myo-inositol-1(or 4)-monophosphatase: BCA52141_I2459, BCA52141_II0202, BCA52141_II0904.
Inositol 1-phosphate => myo-Inositol. Inositol 1-phosphate + H2O <=> myo-Inositol + Orthophosphate (R01185, EC 3.1.3.25). Catalysed by myo-inositol-1(or 4)-monophosphatase: BCA52141_I2459, BCA52141_II0202, BCA52141_II0904.
myo-Inositol <=> 2,4,6/3,5-Pentahydroxycyclohexanone. myo-Inositol + NAD+ <=> 2,4,6/3,5-Pentahydroxycyclohexanone + NADH + H+ (R01183, EC 1.1.1.18). Catalysed by myo-inositol 2-dehydrogenase / D-chiro-inositol 1-dehydrogenase: BCA52141_II0214.
2,4,6/3,5-Pentahydroxycyclohexanone <=> 3D-3,5/4-Trihydroxycyclohexane-1,2-dione. 2,4,6/3,5-Pentahydroxycyclohexanone <=> 3D-3,5/4-Trihydroxycyclohexane-1,2-dione + H2O (R02782, EC 4.2.1.44). Catalysed by inosose dehydratase: BCA52141_II0205.
3D-3,5/4-Trihydroxycyclohexane-1,2-dione => 5-Deoxy-D-glucuronate. 3D-3,5/4-Trihydroxycyclohexane-1,2-dione + H2O <=> 5-Deoxy-D-glucuronate (R08603, EC 3.7.1.22). Catalysed by 3D-(3,5/4)-trihydroxycyclohexane-1,2-dione acylhydrolase (decyclizing): BCA52141_II0207.
5-Deoxy-D-glucuronate <=> 2-Deoxy-5-keto-D-gluconic acid (R08503, EC 5.3.1.30). Catalysed by 5-deoxy-glucuronate isomerase: BCA52141_II0203.
2-Deoxy-5-keto-D-gluconic acid => 2-Deoxy-5-keto-D-gluconic acid 6-phosphate. 2-Deoxy-5-keto-D-gluconic acid + ATP <=> 2-Deoxy-5-keto-D-gluconic acid 6-phosphate + ADP (R05661, EC 2.7.1.92). Catalysed by 5-dehydro-2-deoxygluconokinase: BCA52141_II0211.
3-Oxopropanoate => Acetyl-CoA. 3-Oxopropanoate + CoA + NAD+ <=> Acetyl-CoA + CO2 + NADH + H+ (R00705, EC 1.2.1.18, 1.2.1.27). Catalysed by malonate-semialdehyde dehydrogenase (acetylating) / methylmalonate-semialdehyde dehydrogenase: BCA52141_I2268.
3-Oxopropanoate => Acetyl-CoA. 3-Oxopropanoate + CoA + NADP+ <=> Acetyl-CoA + CO2 + NADPH + H+ (R00706, EC 1.2.1.18). Catalysed by malonate-semialdehyde dehydrogenase (acetylating) / methylmalonate-semialdehyde dehydrogenase: BCA52141_I2268.
Glycerone phosphate => D-Glyceraldehyde 3-phosphate. D-Glyceraldehyde 3-phosphate <=> Glycerone phosphate (R01015, EC 5.3.1.1). Catalysed by triosephosphate isomerase (TIM): BCA52141_I3358.
myo-Inositol 4-phosphate => myo-Inositol. myo-Inositol 4-phosphate + H2O <=> myo-Inositol + Orthophosphate (R01186, EC 3.1.3.25). Catalysed by myo-inositol-1(or 4)-monophosphatase: BCA52141_I2459, BCA52141_II0202, BCA52141_II0904.
1D-chiro-Inositol <=> 1-Keto-D-chiro-inositol. 1D-chiro-Inositol + NAD+ <=> 1-Keto-D-chiro-inositol + NADH + H+ (R09951, EC 1.1.1.369). Catalysed by myo-inositol 2-dehydrogenase / D-chiro-inositol 1-dehydrogenase: BCA52141_II0214.
